Nucleotide metabolism - Halococcus dombrowskii
KEGG pathway hdo01232
Organism: Halococcus dombrowskii (Prokaryotes > Archaea > Methanobacteriota > Halococcus)
Genes are placed on KEGG's reference pathway by orthology. The organism may not use every step.
Class: Pathway map

## Deoxyribonucleotide biosynthesis, ADP/GDP/CDP/UDP => dATP/dGTP/dCTP/dUTP (module M00053, complete in this genome)
1) ADP => dADP. dADP + Thioredoxin disulfide + H2O <=> Thioredoxin + ADP (R02017, EC 1.17.4.1). Catalysed by ribonucleoside-diphosphate reductase alpha chain: MUK72_02220, MUK72_06110; ribonucleoside-diphosphate reductase beta chain: MUK72_02225, MUK72_13125, MUK72_18905, MUK72_19585.
2) dADP <=> dATP. ATP + dADP <=> ADP + dATP (R01137, EC 2.7.4.6). Catalysed by nucleoside-diphosphate kinase: ndk (MUK72_11640).
3) New starting compound: GDP => dGDP. dGDP + Thioredoxin disulfide + H2O <=> GDP + Thioredoxin (R02019, EC 1.17.4.1). Catalysed by ribonucleoside-diphosphate reductase alpha chain: MUK72_02220, MUK72_06110; ribonucleoside-diphosphate reductase beta chain: MUK72_02225, MUK72_13125, MUK72_18905, MUK72_19585.
4) dGDP <=> dGTP. ATP + dGDP <=> ADP + dGTP (R01857, EC 2.7.4.6). Catalysed by nucleoside-diphosphate kinase: ndk.
5) New starting compound: CDP => dCDP. dCDP + Thioredoxin disulfide + H2O <=> Thioredoxin + CDP (R02024, EC 1.17.4.1). Catalysed by ribonucleoside-diphosphate reductase alpha chain: MUK72_02220, MUK72_06110; ribonucleoside-diphosphate reductase beta chain: MUK72_02225, MUK72_13125, MUK72_18905, MUK72_19585.
6) dCDP <=> dCTP. ATP + dCDP <=> ADP + dCTP (R02326, EC 2.7.4.6). Catalysed by nucleoside-diphosphate kinase: ndk.
7) New starting compound: UDP <=> dUDP. dUDP + Thioredoxin disulfide + H2O <=> Thioredoxin + UDP (R02018, EC 1.17.4.1). Catalysed by ribonucleoside-diphosphate reductase alpha chain: MUK72_02220, MUK72_06110; ribonucleoside-diphosphate reductase beta chain: MUK72_02225, MUK72_13125, MUK72_18905, MUK72_19585.
8) dUDP <=> dUTP. ATP + dUDP <=> ADP + dUTP (R02331, EC 2.7.4.6). Catalysed by nucleoside-diphosphate kinase: ndk.

## Pyrimidine deoxyribonucleotide biosynthesis, UDP => dTTP (module M00938, complete in this genome)
1) UDP <=> dUDP. Reaction R02018 (MUK72_02220, MUK72_06110, MUK72_02225, MUK72_13125, MUK72_18905, MUK72_19585), as in step 7 of module M00053.
2) dUDP <=> dUTP. Reaction R02331 (ndk), as in step 8 of module M00053.
3) dUTP => dUMP. dUTP + H2O <=> dUMP + Diphosphate (R02100, EC 3.6.1.23). Catalysed by dUTP diphosphatase: MUK72_00810.
4) dUMP => dTMP. 5,10-Methylenetetrahydrofolate + dUMP + NADPH + H+ <=> Tetrahydrofolate + dTMP + NADP+ (R06613, EC 2.1.1.148). Catalysed by thymidylate synthase (FAD): thyX (MUK72_10875).
5) dTMP => dTDP. ATP + dTMP <=> ADP + dTDP (R02094, EC 2.7.4.9). Catalysed by dTMP kinase: tmk (MUK72_01400).
6) dTDP <=> dTTP. ATP + dTDP <=> ADP + dTTP (R02093, EC 2.7.4.6). Catalysed by nucleoside-diphosphate kinase: ndk.

## Pyrimidine ribonucleotide biosynthesis, UMP => UDP/UTP,CDP/CTP (module M00052, complete in this genome)
1) UMP <=> UDP. ATP + UMP <=> ADP + UDP (R00158, EC 2.7.4.22). Catalysed by uridylate kinase: pyrH (MUK72_00585).
2) UDP <=> UTP. ATP + UDP <=> ADP + UTP (R00156, EC 2.7.4.6). Catalysed by nucleoside-diphosphate kinase: ndk.
3) UTP => CTP. ATP + UTP + Ammonia <=> ADP + Orthophosphate + CTP (R00571, EC 6.3.4.2). Catalysed by CTP synthase: MUK72_00835. Alternatively: ATP + UTP + L-Glutamine + H2O <=> ADP + Orthophosphate + CTP + L-Glutamate (R00573, EC 6.3.4.2). Catalysed by CTP synthase: MUK72_00835.
4) CTP <=> CDP. ATP + CDP <=> ADP + CTP (R00570, EC 2.7.4.6). Catalysed by nucleoside-diphosphate kinase: ndk.

## Adenine ribonucleotide biosynthesis, IMP => ADP,ATP (module M00049, complete in this genome)
1) IMP => N6-(1,2-Dicarboxyethyl)-AMP. GTP + IMP + L-Aspartate <=> GDP + Orthophosphate + N6-(1,2-Dicarboxyethyl)-AMP (R01135, EC 6.3.4.4). Catalysed by adenylosuccinate synthase: MUK72_12855.
2) N6-(1,2-Dicarboxyethyl)-AMP => AMP. N6-(1,2-Dicarboxyethyl)-AMP <=> Fumarate + AMP (R01083, EC 4.3.2.2). Catalysed by adenylosuccinate lyase: purB (MUK72_09710).
3) AMP <=> ADP. ATP + AMP <=> 2 ADP (R00127, EC 2.7.4.3). Catalysed by adenylate kinase: MUK72_08295; adenylate kinase: MUK72_07275.
4) ADP <=> ATP. ATP + NDP <=> ADP + Nucleoside triphosphate (R00331, EC 2.7.4.6). Catalysed by nucleoside-diphosphate kinase: ndk.

## Guanine ribonucleotide biosynthesis, IMP => GDP,GTP (module M00050, partly present)
1) IMP => Xanthosine 5'-phosphate. IMP + NAD+ + H2O <=> Xanthosine 5'-phosphate + NADH + H+ (R01130, EC 1.1.1.205). Catalysed by IMP dehydrogenase: guaB (MUK72_07335), MUK72_08745.
2) Xanthosine 5'-phosphate => GMP. ATP + Xanthosine 5'-phosphate + Ammonia <=> AMP + Diphosphate + GMP (R01230, EC 6.3.5.2). Catalysed by GMP synthase (glutamine-hydrolysing): guaA (MUK72_00840), MUK72_03485, MUK72_05595. Alternatively: ATP + Xanthosine 5'-phosphate + L-Glutamine + H2O <=> AMP + Diphosphate + GMP + L-Glutamate (R01231, EC 6.3.5.2). Catalysed by GMP synthase (glutamine-hydrolysing): guaA, MUK72_03485, MUK72_05595.
3) GMP <=> GDP. Reaction R00332. No gene is listed for this step.
4) GDP <=> GTP. ATP + GDP <=> ADP + GTP (R00330, EC 2.7.4.6). Catalysed by nucleoside-diphosphate kinase: ndk.

## Further reactions
* IMP => Inosine. IMP + H2O <=> Inosine + Orthophosphate (R01126, EC 3.1.3.5). Catalysed by 5'/3'-nucleotidase: surE (MUK72_04205).
* AMP => Adenosine. AMP + H2O <=> Adenosine + Orthophosphate (R00183, EC 3.1.3.5). Catalysed by 5'/3'-nucleotidase: surE.
* GMP => Guanosine. GMP + H2O <=> Guanosine + Orthophosphate (R01227, EC 3.1.3.5). Catalysed by 5'/3'-nucleotidase: surE.
* Guanosine <=> Guanine. Guanosine + Orthophosphate <=> Guanine + alpha-D-Ribose 1-phosphate (R02147, EC 2.4.2.15). Catalysed by guanosine phosphorylase: MUK72_12005.
* Adenine <=> AMP. AMP + Diphosphate <=> Adenine + 5-Phospho-alpha-D-ribose 1-diphosphate (R00190, EC 2.4.2.7). Catalysed by adenine phosphoribosyltransferase: hpt (MUK72_08075).
* Adenine => Hypoxanthine. Adenine + H2O <=> Hypoxanthine + Ammonia (R01244, EC 3.5.4.2). Catalysed by adenine deaminase: MUK72_04735.
* dGMP => Deoxyguanosine. dGMP + H2O <=> Deoxyguanosine + Orthophosphate (R01968, EC 3.1.3.5). Catalysed by 5'/3'-nucleotidase: surE.
* Cytosine => Uracil. Cytosine + H2O <=> Uracil + Ammonia (R00974, EC 3.5.4.1). Catalysed by cytosine/creatinine deaminase: MUK72_09475.
* Uracil => UMP. UMP + Diphosphate <=> Uracil + 5-Phospho-alpha-D-ribose 1-diphosphate (R00966, EC 2.4.2.9). Catalysed by uracil phosphoribosyltransferase: upp (MUK72_02855).
* UMP => Uridine. UMP + H2O <=> Uridine + Orthophosphate (R00963, EC 3.1.3.5). Catalysed by 5'/3'-nucleotidase: surE.
* Uridine <=> Uracil. Uridine + Orthophosphate <=> Uracil + alpha-D-Ribose 1-phosphate (R01876, EC 2.4.2.3). Catalysed by uridine phosphorylase: MUK72_13190.
* CMP => Cytidine. CMP + H2O <=> Cytidine + Orthophosphate (R00511, EC 3.1.3.5). Catalysed by 5'/3'-nucleotidase: surE.
* CMP <=> CDP. ATP + CMP <=> ADP + CDP (R00512, EC 2.7.4.25). Catalysed by CMP/dCMP kinase: MUK72_08305.
* Cytidine => Uridine. Cytidine + H2O <=> Uridine + Ammonia (R01878, EC 3.5.4.5). Catalysed by cytidine deaminase: cdd (MUK72_13185).
* dUMP => dUDP. ATP + dUMP <=> ADP + dUDP (R02098, EC 2.7.4.9). Catalysed by dTMP kinase: tmk.
* dUMP => Deoxyuridine. dUMP + H2O <=> Deoxyuridine + Orthophosphate (R02102, EC 3.1.3.5). Catalysed by 5'/3'-nucleotidase: surE.
* dCMP => Deoxycytidine. dCMP + H2O <=> Deoxycytidine + Orthophosphate (R01664, EC 3.1.3.5). Catalysed by 5'/3'-nucleotidase: surE.
* dCMP <=> dCDP. ATP + dCMP <=> ADP + dCDP (R01665, EC 2.7.4.25). Catalysed by CMP/dCMP kinase: MUK72_08305.
* Deoxycytidine => Deoxyuridine. Deoxycytidine + H2O <=> Deoxyuridine + Ammonia (R02485, EC 3.5.4.5). Catalysed by cytidine deaminase: cdd.
* dCTP => dUTP. dCTP + H2O <=> dUTP + Ammonia (R02325, EC 3.5.4.13). Catalysed by dCTP deaminase: dcd (MUK72_05270).
* dTMP => Thymidine. dTMP + H2O <=> Thymidine + Orthophosphate (R01569, EC 3.1.3.5). Catalysed by 5'/3'-nucleotidase: surE.
* Xanthosine 5'-phosphate => Xanthosine. Xanthosine 5'-phosphate + H2O <=> Xanthosine + Orthophosphate (R02719, EC 3.1.3.5). Catalysed by 5'/3'-nucleotidase: surE.
* XTP => Xanthosine 5'-phosphate. XTP + H2O <=> Xanthosine 5'-phosphate + Diphosphate (R02720, EC 3.6.1.66). Catalysed by XTP/dITP diphosphohydrolase: MUK72_04570.
* dIDP <=> dITP. ATP + dIDP <=> ADP + dITP (R03530, EC 2.7.4.6). Catalysed by nucleoside-diphosphate kinase: ndk.
* dITP => 2'-Deoxyinosine 5'-phosphate. dITP + H2O <=> 2'-Deoxyinosine 5'-phosphate + Diphosphate (R03531, EC 3.6.1.66). Catalysed by XTP/dITP diphosphohydrolase: MUK72_04570.
* 2'-Deoxyinosine 5'-phosphate => Deoxyinosine. 2'-Deoxyinosine 5'-phosphate + H2O <=> Deoxyinosine + Orthophosphate (R12958, EC 3.1.3.5). Catalysed by 5'/3'-nucleotidase: surE.
* IDP <=> ITP. ATP + IDP <=> ADP + ITP (R00722, EC 2.7.4.6). Catalysed by nucleoside-diphosphate kinase: ndk.
* dAMP <=> dADP. ATP + dAMP <=> ADP + dADP (R01547, EC 2.7.4.3). Catalysed by adenylate kinase: MUK72_08295; adenylate kinase: MUK72_07275.
* dAMP => Deoxyadenosine. dAMP + H2O <=> Deoxyadenosine + Orthophosphate (R02088, EC 3.1.3.5). Catalysed by 5'/3'-nucleotidase: surE.

## Modules complete in this genome
* Adenine ribonucleotide biosynthesis, IMP => ADP,ATP (M00049)
* Pyrimidine ribonucleotide biosynthesis, UMP => UDP/UTP,CDP/CTP (M00052)
* Deoxyribonucleotide biosynthesis, ADP/GDP/CDP/UDP => dATP/dGTP/dCTP/dUTP (M00053)
* Pyrimidine deoxyribonucleotide biosynthesis, UDP => dTTP (M00938)
